Tryptophan metabolism in Acinetobacter baumannii OIFC143
Subsystem of AGORA2 Acinetobacter baumannii OIFC143, a genome-scale metabolic model of Acinetobacter baumannii OIFC143, version 2.01. It holds 11 reactions and 22 genes.

1. Acetyl Coenzyme A C-Acetyltransferase (ACACT1r), EC 2.3.1.9
   2 Acetyl-CoA <-> Acetoacetyl-CoA + CoA  (cytosol)
   Genes: (ACIN5143_RS11880 or ACIN5143_RS23645 or ACIN5143_RS16685 or ACIN5143_RS21220 or ACIN5143_RS16730) or (ACIN5143_RS08190 or ACIN5143_RS12895 or ACIN5143_RS21220 or ACIN5143_RS16730 or ACIN5143_RS13085 or ACIN5143_RS11880 or ACIN5143_RS23645 or ACIN5143_RS10005 or ACIN5143_RS16685)

2. anthranilate synthase (ANS), EC 4.1.3.27
   chorismate + L-glutamine -> anthranilate + L-glutamate + H+ + Pyruvate  (cytosol)
   Genes: 903893.3.2798_2.peg or 903893.3.3741_1.peg

3. anthranilate phosphoribosyltransferase (ANPRT), EC 2.4.2.18
   anthranilate + 5-Phospho-alpha-D-ribose 1-diphosphate -> Diphosphate + N-(5-Phospho-D-ribosyl)anthranilate  (cytosol)
   Genes: 903893.3.2795_5.peg

4. phosphoribosylanthranilate isomerase (PRAI), EC 5.3.1.24
   N-(5-Phospho-D-ribosyl)anthranilate <-> 1-(2-Carboxyphenylamino)-1-deoxy-D-ribulose 5-phosphate  (cytosol)
   Genes: 903893.3.2310_6.peg

5. indole-3-glycerol-phosphate synthase (IGPS), EC 4.1.1.48
   1-(2-Carboxyphenylamino)-1-deoxy-D-ribulose 5-phosphate + H+ -> C-(3-Indolyl)-glycerol 3-phosphate + CO2 + H2O  (cytosol)
   Genes: 903893.3.2794_9.peg

6. tryptophan synthase (indoleglycerol phosphate) (TRPS1), EC 4.2.1.20
   C-(3-Indolyl)-glycerol 3-phosphate + L-serine -> Glyceraldehyde 3-phosphate + H2O + L-tryptophan  (cytosol)
   Genes: 903893.3.2311_11.peg or 903893.3.2316_10.peg

7. (1S,2R)-1-C-(indol-3-yl)glycerol 3-phosphate (TRPS3r), EC 4.2.1.20
   C-(3-Indolyl)-glycerol 3-phosphate <-> Glyceraldehyde 3-phosphate + Indole  (cytosol)
   Genes: ACIN5143_RS16580 and ACIN5143_RS16605

8. tryptophan synthase (indole) (TRPS2), EC 4.2.1.122, 4.2.1.20
   Indole + L-serine -> H2O + L-tryptophan  (cytosol)
   Genes: ACIN5143_RS16580 and ACIN5143_RS16605

9. anthranilate synthase 2 (ANS2), EC 4.1.3.27
   chorismate + Ammonium -> anthranilate + H2O + H+ + Pyruvate  (cytosol)
   Genes: ACIN5143_RS18960 and ACIN5143_RS23490

10. N-Formyl-L-Kynurenine Amidohydrolase (FKYNH), EC 3.5.1.9
   N-formyl-L-kynurenine + H2O -> L-kynurenine + Formate + H+  (cytosol)
   Genes: ACIN5143_RS21920

11. 3-Hydroxy-L-Kynurenine Hydrolase (HKYNH), EC 3.7.1.3
   H2O + 3-hydroxy-L-kynurenine -> 3-hydroxyanthranilate + L-alanine  (cytosol)
   Genes: ACIN5143_RS21910

Genes: ACIN5143_RS11880, ACIN5143_RS23645, ACIN5143_RS16685, ACIN5143_RS21220, ACIN5143_RS16730, ACIN5143_RS08190, ACIN5143_RS12895, ACIN5143_RS13085, ACIN5143_RS10005, 903893.3.2795_5.peg, 903893.3.2798_2.peg, 903893.3.3741_1.peg, ACIN5143_RS18960, ACIN5143_RS23490, ACIN5143_RS21920, ACIN5143_RS21910, 903893.3.2794_9.peg, 903893.3.2310_6.peg, 903893.3.2311_11.peg, 903893.3.2316_10.peg, ACIN5143_RS16580, ACIN5143_RS16605